One subsystem of 1249653.3 (emmamglass/Bacterial_Pathogens_GENRE_Database), a genome-scale metabolic model of Ehrlichia chaffeensis str. Liberty: 3 reactions and 3 genes.
The model file names no subsystems; reactions are grouped by the subsystem or pathway that their identifiers have in BiGG, VMH, KEGG or MetaCyc, so a group may be only a fragment of its pathway.
The model names genes by KEGG entries, such as ech:ECH_0175. These are probably homologs, not this organism's own genes.

- NADP + L-Malate <=> NADPH + CO2 + Pyruvate in the cytosol. Malate Dehydrogenase (Oxaloacetate Decarboxylating) (Nadp+) (EC 1.1.1.40), encoded by ech:ECH_0175.
- ATP + Phosphate + Pyruvate => PPi + AMP + Phosphoenolpyruvate + 2 H+ in the cytosol. Ppdk (EC 2.7.9.1), encoded by ech:ECH_0330.
- (R)-S-Lactoylglutathione + H2O <=> D-Lactate + GSH + H+ in the cytosol. Glyoxalase Ii (EC 3.1.2.6), encoded by haxi:HAALTHF_35130n.

Genes: ech:ECH_0175, ech:ECH_0330, haxi:HAALTHF_35130n

Subsystem: Pyruvate metabolism